# Vitamin B6 metabolism - Nocardioides sp. S5-5
KEGG pathway nocs00750
Organism: Nocardioides sp. S5-5
Projected from a reference pathway through KEGG orthologs, so not all of it need apply to this organism.
Only part of this genome's gene assignments is listed here.
Class: Metabolism > Metabolism of cofactors and vitamins

Reactions
- D-Ribose 5-phosphate + D-Glyceraldehyde 3-phosphate + L-Glutamine => Pyridoxal phosphate. D-Ribose 5-phosphate + D-Glyceraldehyde 3-phosphate + L-Glutamine <=> Pyridoxal phosphate + L-Glutamate + 3 H2O + Orthophosphate (R10089, EC 4.3.3.6). Catalysed by pyridoxal 5'-phosphate synthase pdxS subunit: pdxS (ACUP6Y_00855), pdxS (ACUP6Y_10785).
